GCA_001077535.2 (dienerlab/2026_strain_course): Exchange and demand reactions
Organism: an organism or community that the file does not name
179 reactions.

Boundary reactions, extracellular space, both ways: TRHL; Phosphate; L-Glutamate; D-Glucose; Heme; Mn2+; Zn2+; L-Lysine; L-Aspartate; Sulfate; L-Arginine; L-Glutamine; Ornithine; Glycerol-3-phosphate; Choline; D-Ribose; Galactose; Putrescine; L-Histidine; L-Proline; Co2+; Xylose; L-Valine; L-Threonine; Maltose; L-Arabinose; Ni2+; Spermidine; Thiamin; fe3; H+; Uracil; XAN; Guanosine; L-Malate; Na+; L-Alanine; L-Methionine; BIOT; Riboflavin; L-Isoleucine; L-Tyrosine; L-Serine; N-Acetyl-D-glucosamine; Neu5Ac; Acetate; L-Asparagine; Ca2+; CELB; Cu2+; Fe2+; Formate; D-Fructose; GLUM; GLCN; Glycine; K+; LACT; L-Lactate; D-Mannose; D-Mannitol; Molybdate; L-Rhamnose; Sucrose; L-Tryptophan; L-Fucose; Cl-; D-Lactate; ddca; Myristic acid; Palmitate; ocdca; octadecenoate; Mg; D-Arabinose; CoA; Stachyose; Oxalate; Folate; H2O; NH3; CO2; O2; Urea; Acetaldehyde; Ethanol; Formaldehyde; H2S; H2; indol; Nitrous oxide; Methanol; S-Adenosyl-L-methionine; Pyruvate; 2-Oxoglutarate; Succinate; GSH; Fumarate; L-Leucine; D-Alanine; Pyridoxal; Chorismate; Uridine; Cytosine; Siroheme; PAN; Phenylalanine; Melibiose; Menaquinone 7; 1,2-Diacyl-sn-glycerol dioctadecanoyl.
Boundary reactions, extracellular space, leaves the system: BET; Ferrichrome; L-Cysteine; L-Phenylalanine; Cd2+; L-Inositol; Amylotriose; Propionate; Puromycin; Salicin; Xanthosine; 2-keto-3-deoxygluconate; Butyrate; Ribitol; Decanoate; tetradecenoate; hexadecenoate; Hexanoate; octanoate; Hg2+; L-Idonate; Maltotetraose; Sorbitol; Pb; Maltoheptaose; Maltodextrin; Benzoate; Clavulanate; (2,1-beta-D-fructan); Deoxycholate; beta-Lactose; Lacto-N-biose; Maltotridecaose-e0; Maltooctaose-e0; Maltohexaose-e0; Maltoundecaose-e0; Cellulose-e0; Xylan-b-1-4-e0; 5-Methylthio-D-ribose; (R)-1,2-Propanediol; 1,2-Propanediol; HCN; DMSO; Methyl sulfide; D-Glyceraldehyde; H2O2; NO; Propanal; (CH3)3NO; MTTL; Methane; CO; N2; hn; n-Butanol; Acetone; 1,3-Propanediol; Skatole; 3-(1H-indol-3-yl)propanoate; Phenylpropanoate; Phloretate; N-Acetyl-D-chondrosamine; L-Lyxitol; GABA; D-Serine; mql7; Xylan-b-1-4-e0.
Boundary reactions, cytosol, leaves the system: p-Cresol; Biomass.